# Cardiolipin Biosynthesis CL(15:0/i-15:0/18:2(9Z,11Z)/22:0) (SMP0663430)

Organism: Rattus norvegicus
Category: Metabolite Pathway / Metabolic
Propagated by homology from SMP0222917

## Summary
Cardiolipin (CL) is an important component of the inner mitochondrial membrane where it constitutes about 20% of the total lipid composition. It is essential for the optimal function of numerous enzymes that are involved in mitochondrial energy metabolism (Wikipedia). Cardiolipin biosynthesis occurs mainly in the mitochondria, but there also exists an alternative synthesis route for CDP-diacylglycerol that takes place in the endoplasmic reticulum. This second route may supplement this pathway. All membrane-localized enzymes are coloured dark green in the image. First, dihydroxyacetone phosphate (or glycerone phosphate) from glycolysis is used by the cytosolic enzyme glycerol-3-phosphate dehydrogenase [NAD(+)] to synthesize sn-glycerol 3-phosphate. Second, the mitochondrial outer membrane enzyme glycerol-3-phosphate acyltransferase esterifies an acyl-group to the sn-1 position of sn-glycerol 3-phosphate to form 1-acyl-sn-glycerol 3-phosphate (lysophosphatidic acid or LPA). Third, the enzyme 1-acyl-sn-glycerol-3-phosphate acyltransferase converts LPA into phosphatidic acid (PA or 1,2-diacyl-sn-glycerol 3-phosphate) by esterifying an acyl-group to the sn-2 position of the glycerol backbone. PA is then transferred to the inner mitochondrial membrane to continue cardiolipin synthesis. Fourth, magnesium-dependent phosphatidate cytidylyltransferase catalyzes the conversion of PA into CDP-diacylglycerol. Fifth, CDP-diacylglycerol--glycerol-3-phosphate 3-phosphatidyltransferase synthesizes phosphatidylglycerophosphate (PGP). Sixth, phosphatidylglycerophosphatase and protein-tyrosine phosphatase dephosphorylates PGP to form phosphatidylglycerol (PG). Last, cardiolipin synthase catalyzes the synthesis of cardiolipin by transferring a phosphatidyl group from a second CDP-diacylglycerol to PG. It requires a divalent metal cation cofactor.

## References
PMID 15057822, PMID 22673903, PMID 15489334, PMID 15632090